Folate biosynthesis in Lactiplantibacillus plantarum
Subsystem of Lactobacillus plantarum strain Nizo2889 (Tjmoutinho/Lactobacillus), a genome-scale metabolic model of Lactiplantibacillus plantarum. It holds 10 reactions and 8 genes.
The model file names no subsystems; reactions are grouped by the subsystem or pathway that their identifiers have in BiGG, VMH, KEGG or MetaCyc, so a group may be only a fragment of its pathway.

1. 2-amino-4-hydroxy-6-(D-erythro-1,2,3-trihydroxypropyl)-7,8-dihydropteridine glycolaldehyde-lyase, EC 4.1.2.25
   Dihydroneopterin ⇌ Glycolaldehyde + 6-hydroxymethyl dihydropterin  (cytosol)
   Genes: 1590_._221_._peg_._1545

2. ATP:2-amino-4-hydroxy-6-hydroxymethyl-7,8-dihydropteridine 6'-pyrophosphotransferase, EC 2.7.6.3
   ATP + 6-hydroxymethyl dihydropterin ⇌ AMP + H+ + 2-Amino-4-hydroxy-6-hydroxymethyl-7-8-dihydropteridinediphosphate  (cytosol)
   Genes: 1590_._221_._peg_._1546

3. 2-amino-4-hydroxy-6-hydroxymethyl-7,8-dihydropteridine-diphosphate:4-aminobenzoate 2-amino-4-hydroxydihydropteridine-6-methenyltransferase, EC 2.5.1.15
   ABEE + 2-Amino-4-hydroxy-6-hydroxymethyl-7-8-dihydropteridinediphosphate → PPi + H+ + Dihydropteroate  (cytosol)
   Genes: 1590_._221_._peg_._1550 or 1590_._221_._peg_._1087

4. 2-amino-4-hydroxy-6-hydroxymethyl-7,8-dihydropteridine:4-aminobenzoate 2-amino-4-hydroxydihydropteridine-6-methenyltransferase, EC 2.5.1.15
   ABEE + 6-hydroxymethyl dihydropterin ⇌ H2O + Dihydropteroate  (cytosol)
   Genes: 1590_._221_._peg_._1550 or 1590_._221_._peg_._1087

5. 7,8-dihydropteroate:L-glutamate ligase (ADP-forming), EC 6.3.2.12, 6.3.2.17
   ATP + L-Glutamate + Dihydropteroate → ADP + Phosphate + H+ + Dihydrofolate  (cytosol)
   Genes: (1590_._221_._peg_._1548 or 1590_._221_._peg_._2797) and (1590_._221_._peg_._1548 or 1590_._221_._peg_._2797)

6. GTP 8,9-hydrolase, EC 3.5.4.16
   H2O + GTP → Formamidopyrimidine nucleoside triphosphate  (cytosol)
   Genes: 1590_._221_._peg_._1547 or 1590_._221_._peg_._1691

7. formamidopyrimidine nucleoside triphosphate amidohydrolase, EC 3.5.4.16
   H2O + Formamidopyrimidine nucleoside triphosphate ⇌ Formate + H+ + 2,5-Diaminopyrimidine nucleoside triphosphate  (cytosol)
   Genes: 1590_._221_._peg_._1547 or 1590_._221_._peg_._1691

8. 2,5-Diaminopyrimidine nucleoside triphosphate mutase, EC 3.5.4.16
   2,5-Diaminopyrimidine nucleoside triphosphate ⇌ 2,5-Diamino-6-(5'-triphosphoryl-3',4'-trihydroxy-2'-oxopentyl)- amino-4-oxopyrimidine  (cytosol)
   Genes: 1590_._221_._peg_._1547 or 1590_._221_._peg_._1691

9. 2-Amino-4-hydroxy-6-(erythro-1,2,3-trihydroxypropyl) dihydropteridine triphosphate hydrolase, EC 3.5.4.16
   2,5-Diamino-6-(5'-triphosphoryl-3',4'-trihydroxy-2'-oxopentyl)- amino-4-oxopyrimidine → H2O + 7,8-Dihydroneopterin 3'-triphosphate  (cytosol)
   Genes: 1590_._221_._peg_._1547 or 1590_._221_._peg_._1691

10. Tetrahydrofolate:L-glutamate gamma-ligase (ADP-forming), EC 6.3.2.17
   ATP + L-Glutamate + Tetrahydrofolate → ADP + Phosphate + H+ + THF-L-glutamate  (cytosol)
   Genes: (1590_._221_._peg_._1548 or 1590_._221_._peg_._2797) and (1590_._221_._peg_._1548 or 1590_._221_._peg_._2797)